One subsystem of ModelinRefCondition_dgdg182_9_12_c (bgoli/cbmpy-dev), a genome-scale metabolic model of an organism or community that the file does not name: 5 reactions.
The model file names no subsystems; reactions are grouped by the subsystem or pathway that their identifiers have in BiGG, VMH, KEGG or MetaCyc, so a group may be only a fragment of its pathway.

1. UDP-N-acetylglucosamine acyltransferase, EC 2.3.1.129
   (R)-3-Hydroxytetradecanoyl-[acyl-carrier protein] + UDP-N-acetyl-D-glucosamine <=> acyl carrier protein + UDP-3-O-(3-hydroxytetradecanoyl)-N-acetylglucosamine  (cytosol)

2. UDP-3-O-acetylglucosamine deacetylase, EC 3.5.1.108
   H2O + UDP-3-O-(3-hydroxytetradecanoyl)-N-acetylglucosamine => Acetate + UDP-3-O-(3-hydroxytetradecanoyl)-D-glucosamine  (cytosol)

3. UDP-3-O-(3-hydroxymyristoyl)glucosamine acyltransferase, EC 2.3.1.191
   (R)-3-Hydroxytetradecanoyl-[acyl-carrier protein] + UDP-3-O-(3-hydroxytetradecanoyl)-D-glucosamine => H+ + acyl carrier protein + UDP-2,3-bis(3-hydroxytetradecanoyl)glucosamine  (cytosol)

4. UDP-sugar hydrolase, EC 3.6.1.54
   H2O + UDP-2,3-bis(3-hydroxytetradecanoyl)glucosamine => 2 H+ + 2,3-Bis(3-hydroxytetradecanoyl)-beta-D-glucosaminyl 1-phosphate + UMP  (cytosol)

5. Lipid A disaccaride synthase, EC 2.4.1.182
   2,3-Bis(3-hydroxytetradecanoyl)-beta-D-glucosaminyl 1-phosphate + UDP-2,3-bis(3-hydroxytetradecanoyl)glucosamine => H+ + UDP + Lipid A Disaccharide  (cytosol)

Subsystem: Lipopolysaccharide Biosynthesis / Recycling